DNA replication - Roseovarius sp. THAF27
KEGG pathway roh03030
Organism: Roseovarius sp. THAF27 (Prokaryotes > Bacteria > Alphaproteobacteria > Roseovarius)
Genes are placed on KEGG's reference pathway by orthology. The organism may not use every step.
Class: Genetic Information Processing > Replication and repair

Genes:
* ligA (FIU89_09845): DNA ligase [K01972; EC 6.5.1.2]
* dnaB (FIU89_11865): Replicative DNA helicase [K02314; EC 5.6.2.3]
* dnaG (FIU89_14570): DNA primase [K02316; EC 2.7.7.101]
* polA (FIU89_00635): DNA polymerase I [K02335; EC 2.7.7.7]
* dnaE1 (FIU89_05525): DNA polymerase III subunit alpha [K02337; EC 2.7.7.7]
* dnaN (FIU89_00010): DNA polymerase III subunit beta [K02338; EC 2.7.7.7]
* FIU89_08565: DNA polymerase III subunit chi [K02339; EC 2.7.7.7]
* FIU89_16495: DNA polymerase III subunit delta [K02340; EC 2.7.7.7]
* dnaX2 (FIU89_13500): DNA polymerase III subunit tau [K02341; EC 2.7.7.7]
* polC (FIU89_07355): DNA polymerase III PolC-type [K02342; EC 2.7.7.7]
* dnaQ (FIU89_20355): DNA polymerase III subunit epsilon [K02342; EC 2.7.7.7]
* dnaX1 (FIU89_02070): DNA polymerase III subunit tau [K02343; EC 2.7.7.7]
* ssb (FIU89_09665): Single-stranded DNA-binding protein [K03111]
* rnhA (FIU89_17740): Ribonuclease HI [K03469; EC 3.1.26.4]
* rnhB (FIU89_01360): Ribonuclease HII [K03470; EC 3.1.26.4]
